Steroid degradation - Bradyrhizobium sp. BF49
KEGG pathway brad00984
Organism: Bradyrhizobium sp. BF49 (Prokaryotes > Bacteria > Alphaproteobacteria > Bradyrhizobium)
Derived from the reference map by orthology, which does not show that the pathway is active here.
Class: Metabolism > Xenobiotics biodegradation and metabolism

Reactions
  3-Hydroxy-9,10-secoandrosta-1,3,5(10)-triene-9,17-dione => 3,4-Dihydroxy-9,10-secoandrosta-1,3,5(10)-triene-9,17-dione. 3-Hydroxy-9,10-secoandrosta-1,3,5(10)-triene-9,17-dione + Reduced FMN + Oxygen <=> 3,4-Dihydroxy-9,10-secoandrosta-1,3,5(10)-triene-9,17-dione + FMN + H2O (R09819, EC 1.14.14.12). Catalysed by 3-hydroxy-9,10-secoandrosta-1,3,5(10)-triene-9,17-dione monooxygenase: BF49_5537.
  3-[(3aS,4S,5R,7aS)-5-Hydroxy-7a-methyl-1-oxooctahydro-1H-inden-4-yl]-3-oxopropanoyl-CoA => Acetyl-CoA + (3aS,4S,5R,7aS)-5-Hydroxy-7a-methyl-1-oxooctahydro-1H-indene-4-carboxyl-CoA. 3-[(3aS,4S,5R,7aS)-5-Hydroxy-7a-methyl-1-oxooctahydro-1H-inden-4-yl]-3-oxopropanoyl-CoA + CoA <=> (3aS,4S,5R,7aS)-5-Hydroxy-7a-methyl-1-oxooctahydro-1H-indene-4-carboxyl-CoA + Acetyl-CoA (R13479, EC 2.3.1.16). Catalysed by acetyl-CoA acyltransferase: BF49_2922, BF49_3229, BF49_4174.
  9-Carboxy-6-methyl-3,7-dioxononanoyl-CoA => Acetyl-CoA + 7-Carboxy-4-methyl-5-oxoheptanoyl-CoA. 9-Carboxy-6-methyl-3,7-dioxononanoyl-CoA + CoA <=> 7-Carboxy-4-methyl-5-oxoheptanoyl-CoA + Acetyl-CoA (R13483, EC 2.3.1.16). Catalysed by acetyl-CoA acyltransferase: BF49_2922, BF49_3229, BF49_4174.
  (2E)-7-Carboxy-4-methyl-5-oxohept-2-enoyl-CoA => 7-Carboxy-3-hydroxy-4-methyl-5-oxoheptanoyl-CoA. (2E)-7-Carboxy-4-methyl-5-oxohept-2-enoyl-CoA + H2O <=> 7-Carboxy-3-hydroxy-4-methyl-5-oxoheptanoyl-CoA (R13485, EC 4.2.1.-). Catalysed by enoyl-CoA hydratase: BF49_2805.
  (25R)-3-Oxocholest-4-en-26-oyl-CoA <=> (25S)-3-Oxocholest-4-en-26-oyl-CoA (R13462, EC 5.1.99.4). Catalysed by alpha-methylacyl-CoA racemase: BF49_0508.
  3,24-Dioxocholest-4-en-26-oyl-CoA => Propanoyl-CoA + 3-Oxochol-4-en-24-oyl-CoA. 3,24-Dioxocholest-4-en-26-oyl-CoA + CoA <=> 3-Oxochol-4-en-24-oyl-CoA + Propanoyl-CoA (R13467, EC 2.3.1.16). Catalysed by acetyl-CoA acyltransferase: BF49_2922, BF49_3229, BF49_4174.
  3,22-Dioxochol-4-en-24-oyl-CoA => Acetyl-CoA + 3-Oxopregnene-20-carboxyl-CoA. 3,22-Dioxochol-4-en-24-oyl-CoA + CoA <=> 3-Oxopregnene-20-carboxyl-CoA + Acetyl-CoA (R13471, EC 2.3.1.16). Catalysed by acetyl-CoA acyltransferase: BF49_2922, BF49_3229, BF49_4174.
